Path2Models BMID000000142598: Novobiocin biosynthesis
Organism: Streptococcus pneumoniae SPN034156
1 reaction and 1 gene.
The model assigns no subsystems; reactions are grouped by the KEGG pathway of their KEGG reaction, so a group may be only a fragment of its pathway. Arrows are two-way because the pipeline did not curate directions.

1. Prephenate:NAD+ oxidoreductase(decarboxylating) (MNXR4402_i), EC 1.3.1.12, 1.3.1.43, 1.3.1.52
   prephenate + NAD(+) ⇌ NADH(2-) + CO(2) + 3-(4-hydroxyphenyl)pyruvate  (intracellular)
   Genes: SPN034156_02920